Nucleotide Salvage Pathway in an organism or community that the file does not name
Subsystem of LF_bin_17_pep (JianfengLiu1/Biohydrogen_GEMs_iMeta), a genome-scale metabolic model of an organism or community that the file does not name. It holds 64 reactions and 29 genes.
The model file names no subsystems; reactions are grouped by the subsystem or pathway that their identifiers have in BiGG, VMH, KEGG or MetaCyc, so a group may be only a fragment of its pathway.

- ATP + H2O + H+ -> ITP + Ammonium in the cytosol. ATP amine hydrolysis (spontaneous) (EC 3.5.4.17, 3.5.4.18), spontaneous (no gene).
- H2O + ITP -> H+ + IDP + Phosphate in the cytosol. Nucleoside-triphosphatase (ITP) (EC 3.6.1.5), encoded by LF_bin_17_GM000493.
- H2O + ITP -> H+ + IMP + Diphosphate in the cytosol. Nucleoside triphosphate pyrophosphorylase (itp) (EC 3.6.1.-, 3.6.1.8, 3.6.1.9), encoded by LF_bin_17_GM000936.
- H2O + IMP -> Inosine + Phosphate in the cytosol. 5'-nucleotidase (IMP) (EC 3.1.3.5, 3.1.3.99), encoded by LF_bin_17_GM000616.
- Inosine + Phosphate <-> Hypoxanthine + Alpha-D-Ribose 1-phosphate in the cytosol. Purine-nucleoside phosphorylase (Inosine) (EC 2.4.2.1, 2.4.2.15), no gene assigned.
- Hypoxanthine + 5-Phospho-alpha-D-ribose 1-diphosphate -> IMP + Diphosphate in the cytosol. Hypoxanthine phosphoribosyltransferase (Hypoxanthine) (EC 2.4.2.8), encoded by LF_bin_17_GM000436.
- Guanosine + Phosphate <-> Guanine + Alpha-D-Ribose 1-phosphate in the cytosol. Purine-nucleoside phosphorylase (Guanosine) (EC 2.4.2.1, 2.4.2.15), no gene assigned.
- Guanine + 5-Phospho-alpha-D-ribose 1-diphosphate -> GMP + Diphosphate in the cytosol. Guanine phosphoribosyltransferase (EC 2.4.2.22, 2.4.2.7, 2.4.2.8), encoded by LF_bin_17_GM000436.
- ATP + GMP <-> ADP + GDP in the cytosol. Guanylate kinase (GMP:ATP) (EC 2.7.4.8), encoded by LF_bin_17_GM000271.
- GMP + H2O -> Guanosine + Phosphate in the cytosol. 5'-nucleotidase (GMP) (EC 3.1.3.5), encoded by LF_bin_17_GM000616.
- Cytosine + H2O + H+ -> Ammonium + Uracil in the cytosol. Cytosine deaminase (EC 3.5.4.1), encoded by LF_bin_17_GM001570.
- 5-Phospho-alpha-D-ribose 1-diphosphate + Uracil -> Diphosphate + UMP in the cytosol. Uracil phosphoribosyltransferase (EC 2.4.2.9), encoded by LF_bin_17_GM001390.
- H2O + UMP -> Phosphate + Uridine in the cytosol. 5'-nucleotidase (UMP) (EC 3.1.3.5), encoded by LF_bin_17_GM000616.
- ATP + Uridine -> ADP + H+ + UMP in the cytosol. Uridine kinase  ATPUridine (EC 2.7.1.213, 2.7.1.48), no gene assigned.
- ATP + UMP <-> ADP + UDP in the cytosol. UMP kinase (EC 2.7.4.14, 2.7.4.22, 2.7.4.4), encoded by LF_bin_17_GM000405 or LF_bin_17_GM001730.
- ATP + CMP <-> ADP + CDP in the cytosol. Cytidylate kinase (CMP) (EC 2.7.4.14, 2.7.4.25), encoded by LF_bin_17_GM000405.
- ATP + CDP <-> ADP + CTP in the cytosol. Nucleoside-diphosphate kinase (ATP:CDP) (EC 2.7.4.6), encoded by LF_bin_17_GM001155.
- CTP + H2O -> CDP + H+ + Phosphate in the cytosol. Nucleoside-triphosphatase (CTP) (EC 3.6.1.15, 3.6.1.5), encoded by LF_bin_17_GM000045 or LF_bin_17_GM000493.
- CDP + H+ + Phosphoenolpyruvate -> CTP + Pyruvate in the cytosol. Pyruvate kinase(4) (EC 2.7.1.40), encoded by LF_bin_17_GM000259.
- CTP + H2O -> CMP + H+ + Diphosphate in the cytosol. Nucleoside triphosphate pyrophosphorylase (ctp) (EC 3.6.1.65, 3.6.1.8, 3.6.1.9), encoded by LF_bin_17_GM000936.
- 2 GTP -> Cyclic diguanosine monophosphate + 2 Diphosphate in the cytosol. Diguanylate cyclase, encoded by LF_bin_17_GM000284 or LF_bin_17_GM000428 or LF_bin_17_GM000572 or LF_bin_17_GM000636 or LF_bin_17_GM001357.
- 5-Phosphoguanylyl(3->5)guanosine + H2O -> 2 GMP + H+ in the cytosol. Linear diguanylate phosphodiesterase, no gene assigned.
- ATP + GDP <-> ADP + GTP in the cytosol. Nucleoside-diphosphate kinase (ATP:GDP) (EC 2.7.4.6), encoded by LF_bin_17_GM001155.
- ATP + UDP <-> ADP + UTP in the cytosol. Nucleoside-diphosphate kinase (ATP:UDP) (EC 2.7.4.6), encoded by LF_bin_17_GM001155.
- H2O + UTP -> H+ + Diphosphate + UMP in the cytosol. Nucleoside triphosphate pyrophosphorylase (utp) (EC 3.6.1.8, 3.6.1.9), encoded by LF_bin_17_GM000380 or LF_bin_17_GM000936.
- ATP + DADP <-> ADP + DATP in the cytosol. Nucleoside-diphosphate kinase (ATP:dADP) (EC 2.7.4.6), encoded by LF_bin_17_GM001155.
- DATP + H2O -> DAMP + H+ + Diphosphate in the cytosol. Nucleoside triphosphate pyrophosphorylase (datp) (EC 3.6.1.19, 3.6.1.9), encoded by LF_bin_17_GM000936.
- DAMP + H2O -> Deoxyadenosine + Phosphate in the cytosol. 5'-nucleotidase (dAMP) (EC 3.1.3.5, 3.1.3.89), encoded by LF_bin_17_GM000616.
- Deoxyadenosine + Phosphate <-> 2-Deoxy-D-ribose 1-phosphate + Adenine in the cytosol. Purine-nucleoside phosphorylase (Deoxyadenosine) (EC 2.4.2.1), no gene assigned.
- Phosphate + Thymidine <-> 2-Deoxy-D-ribose 1-phosphate + Thymine in the cytosol. Thymidine phosphorylase (EC 2.4.2.2, 2.4.2.4), no gene assigned.
- Adenine + H2O + H+ -> Hypoxanthine + Ammonium in the cytosol. Adenine deaminase (EC 3.5.4.2), encoded by LF_bin_17_GM000925.
- ATP + H+ + Nicotinate D-ribonucleotide <-> Deamino-NAD+ + Diphosphate in the cytosol. Nicotinate-nucleotide adenylyltransferase (EC 2.7.7.1, 2.7.7.18), encoded by LF_bin_17_GM000312.
- CMP + H2O -> Cytidine + Phosphate in the cytosol. 5'-nucleotidase (CMP) (EC 3.1.3.5, 3.1.3.91), encoded by LF_bin_17_GM000616.
- Cytidine + H2O + H+ -> Ammonium + Uridine in the cytosol. Cytidine deaminase (EC 3.5.4.5), encoded by LF_bin_17_GM000009.
- AMP + H2O -> Adenosine + Phosphate in the cytosol. 5'-nucleotidase (AMP) (EC 3.1.3.5), encoded by LF_bin_17_GM000616.
- GTP + H2O -> GDP + H+ + Phosphate in the cytosol. Nucleoside-triphosphatase (GTP) (EC 3.6.1.15, 3.6.1.5, 3.6.5.1, 3.6.5.2, 3.6.5.3, 3.6.5.4, 3.6.5.5, 3.6.5.6), encoded by LF_bin_17_GM000239 or LF_bin_17_GM000493 or LF_bin_17_GM001121 or (LF_bin_17_GM000239 and LF_bin_17_GM001229).
- GTP + H2O -> GMP + H+ + Diphosphate in the cytosol. Nucleoside triphosphate pyrophosphorylase (gtp) (EC 3.6.1.-, 3.6.1.8, 3.6.1.9), encoded by LF_bin_17_GM000936.
- ATP + H2O -> AMP + H+ + Diphosphate in the cytosol. Nucleoside triphosphate pyrophosphorylase (atp) (EC 3.6.1.8, 3.6.1.9), encoded by LF_bin_17_GM000936.
- H+ + Phosphoenolpyruvate + UDP -> Pyruvate + UTP in the cytosol. Pyruvate kinase(2) (EC 2.7.1.40), encoded by LF_bin_17_GM000259.
- GDP + H+ + Phosphoenolpyruvate -> GTP + Pyruvate in the cytosol. Pyruvate kinase(3) (EC 2.7.1.40), encoded by LF_bin_17_GM000259.
- 5-Phospho-alpha-D-ribose 1-diphosphate + Xanthine -> Diphosphate + Xanthosine 5'-phosphate in the cytosol. Xanthine phosphoribosyltransferase (EC 2.4.2.22, 2.4.2.8), encoded by LF_bin_17_GM000436.
- H2O + Xanthosine 5'-phosphate -> Phosphate + Xanthosine in the cytosol. 5'-nucleotidase (XMP) (EC 3.1.3.5), encoded by LF_bin_17_GM000616.
- Reduced thioredoxin + UDP -> DUDP + H2O + Oxidized thioredoxin in the cytosol. Ribonucleoside-diphosphate reductase (UDP) (EC 1.17.4.1), no gene assigned.
- ATP + DUDP <-> ADP + DUTP in the cytosol. Nucleoside-diphosphate kinase (ATP:dUDP) (EC 2.7.4.6), encoded by LF_bin_17_GM001155.
- DUTP + H2O -> DUMP + H+ + Diphosphate in the cytosol. DUTP diphosphatase (EC 3.6.1.-, 3.6.1.23, 3.6.1.9), encoded by LF_bin_17_GM001703.
- DUMP + H2O -> Deoxyuridine + Phosphate in the cytosol. 5'-nucleotidase (dUMP) (EC 3.1.3.5, 3.1.3.89), encoded by LF_bin_17_GM000616.
- ATP + Deoxyuridine -> ADP + DUMP + H+ in the cytosol. Deoxyuridine kinase (ATP:Deoxyuridine) (EC 2.7.1.145, 2.7.1.21), no gene assigned.
- DUMP + 5,10-Methylenetetrahydrofolate -> 7,8-Dihydrofolate + DTMP in the cytosol. Thymidylate synthase (EC 2.1.1.45), encoded by LF_bin_17_GM000775.
- ATP + DTMP <-> ADP + DTDP in the cytosol. DTMP kinase (EC 2.7.4.12, 2.7.4.13, 2.7.4.9), encoded by LF_bin_17_GM000537.
- ATP + DTDP <-> ADP + DTTP in the cytosol. Nucleoside-diphosphate kinase (ATP:dTDP) (EC 2.7.4.6), encoded by LF_bin_17_GM001155.
- DTTP + H2O -> DTMP + H+ + Diphosphate in the cytosol. Nucleoside triphosphate pyrophosphorylase (dttp) (EC 3.6.1.19, 3.6.1.9), encoded by LF_bin_17_GM000380 or LF_bin_17_GM000936.
- DTMP + H2O -> Phosphate + Thymidine in the cytosol. 5'-nucleotidase (dTMP) (EC 3.1.3.35, 3.1.3.5, 3.1.3.89), encoded by LF_bin_17_GM000616.
- ATP + DUMP <-> ADP + DUDP in the cytosol. Uridylate kinase (dUMP) (EC 2.7.4.13, 2.7.4.4, 2.7.4.9), encoded by LF_bin_17_GM001730.
- ATP + DCMP <-> ADP + DCDP in the cytosol. Cytidylate kinase (dCMP) (EC 2.7.4.13, 2.7.4.14, 2.7.4.25), encoded by LF_bin_17_GM000405.
- ATP + DCDP <-> ADP + DCTP in the cytosol. Nucleoside-diphosphate kinase (ATP:dCDP) (EC 2.7.4.6), encoded by LF_bin_17_GM001155.
- DCTP + H2O + H+ -> DUTP + Ammonium in the cytosol. DCTP deaminase (EC 3.5.4.13), encoded by LF_bin_17_GM001332.
- DCTP + H2O -> DCMP + H+ + Diphosphate in the cytosol. Nucleoside triphosphate pyrophosphorylase (dctp) (EC 3.6.1.12, 3.6.1.65, 3.6.1.9), encoded by LF_bin_17_GM000936.
- DCMP + H2O -> Deoxycytidine + Phosphate in the cytosol. 5'-nucleotidase (dCMP) (EC 3.1.3.5, 3.1.3.89), encoded by LF_bin_17_GM000616.
- Deoxycytidine + H2O + H+ -> Deoxyuridine + Ammonium in the cytosol. Deoxycytidine deaminase (EC 3.5.4.5), encoded by LF_bin_17_GM000009 or LF_bin_17_GM001332.
- ATP + DGMP <-> ADP + DGDP in the cytosol. Deoxyguanylate kinase (dGMP:ATP) (EC 2.7.4.12, 2.7.4.13, 2.7.4.8), encoded by LF_bin_17_GM000271.
- ATP + DGDP <-> ADP + DGTP in the cytosol. Nucleoside-diphosphate kinase (ATP:dGDP) (EC 2.7.4.6), encoded by LF_bin_17_GM001155.
- DGTP + H2O -> DGMP + H+ + Diphosphate in the cytosol. Nucleoside triphosphate pyrophosphorylase (dgtp) (EC 3.6.1.-, 3.6.1.19, 3.6.1.9), encoded by LF_bin_17_GM000936.
- DGMP + H2O -> Deoxyguanosine + Phosphate in the cytosol. 5'-nucleotidase (dGMP) (EC 3.1.3.5, 3.1.3.89), encoded by LF_bin_17_GM000616.
- DGTP + H2O -> Deoxyguanosine + Inorganic triphosphate in the cytosol. Nucleoside triphosphate tripolyhydrolase (EC 3.1.5.1), encoded by LF_bin_17_GM000841.

Genes: LF_bin_17_GM000925, LF_bin_17_GM001570, LF_bin_17_GM000009, LF_bin_17_GM000405, LF_bin_17_GM001332, LF_bin_17_GM000271, LF_bin_17_GM000284, LF_bin_17_GM000428, LF_bin_17_GM000572, LF_bin_17_GM000636, LF_bin_17_GM001357, LF_bin_17_GM000537, LF_bin_17_GM001703, LF_bin_17_GM000436, LF_bin_17_GM001155, LF_bin_17_GM000312, LF_bin_17_GM000616, LF_bin_17_GM000493, LF_bin_17_GM000239, LF_bin_17_GM001121, LF_bin_17_GM001229, LF_bin_17_GM000045, LF_bin_17_GM000936, LF_bin_17_GM000380, LF_bin_17_GM000841, LF_bin_17_GM000259, LF_bin_17_GM000775, LF_bin_17_GM001730, LF_bin_17_GM001390